519441.6 (emmamglass/PATHGENN): Transport
Organism: Streptobacillus moniliformis DSM 12112
43 reactions.
The model file names no subsystems; reactions are grouped by the subsystem or pathway that their identifiers have in BiGG, VMH, KEGG or MetaCyc, so a group may be only a fragment of its pathway.

- Citrulline [extracellular] <-> Citrulline [cytosol]. TRANS-RXN-227.cm, no gene assigned.
- H+ [extracellular] + Nitrite [extracellular] + 3 Ubiquinol-8 [extracellular] -> 2 H2O [cytosol] + NH3 [cytosol] + 3 Ubiquinone-8 [cytosol]. nitrite Reductase (Ubiquinole-8, periplasm), no gene assigned.
- Oxaloacetate [extracellular] + 2 Na+ [extracellular] + H+ [extracellular] <-> 2 Na+ [cytosol] + CO2 [cytosol] + Pyruvate [cytosol]. Oxaloacetate Decarboxylase (na pump), no gene assigned.
- L-Threonine [extracellular] + Na+ [extracellular] <-> L-Threonine [cytosol] + Na+ [cytosol]. L-threonine  via sodium symport (periplasm), no gene assigned.
- 3 ADP [cytosol] + 3 Phosphate [extracellular] + 14 H+ [extracellular] <-> 3 H2O [cytosol] + 3 ATP [cytosol] + 11 H+ [cytosol]. Light_rxn_2, no gene assigned.
- Thyminose [extracellular] + H2O [extracellular] + ATP [cytosol] -> ADP [cytosol] + Phosphate [cytosol] + H+ [cytosol] + Thyminose [cytosol]. Monosaccharide-Transporting Atpase (EC 3.6.3.17), no gene assigned.
- Thyminose [extracellular] <-> Thyminose [cytosol]. Trans-Rxnavi-26433.Ce.Brachyexp.2-Deoxyribose_2-Deoxyribose, no gene assigned.
- Pyridoxol [extracellular] <-> Pyridoxol [cytosol]. Vitamin B6 Transport (Plasma Membrane), no gene assigned.
- 2 L-Alanine [extracellular] + 2 H+ [extracellular] <-> 2 L-Alanine [cytosol] + 2 H+ [cytosol]. Cotransport of L-alanine and H+, no gene assigned.
- Nicotinamide [extracellular] <-> Nicotinamide [cytosol]. Nicotinamide Transport, no gene assigned.
- 2 L-Leucine [extracellular] + 2 H+ [extracellular] <-> 2 L-Leucine [cytosol] + 2 H+ [cytosol]. Cotransport of L-leucine and H+, no gene assigned.
- Ca2+ [extracellular] <-> Ca2+ [cytosol]. calcium (Ca+2) transport via diffusion (extracellular to periplasm), no gene assigned.
- 2 L-Phenylalanine [extracellular] + 2 H+ [extracellular] <-> 2 L-Phenylalanine [cytosol] + 2 H+ [cytosol]. Cotransport of L-phenylalanine and H+, no gene assigned.
- PAN [extracellular] + Na+ [extracellular] <-> PAN [cytosol] + Na+ [cytosol]. Pantothenate sodium symporter (periplasm), no gene assigned.
- L-Tyrosine [extracellular] <-> L-Tyrosine [cytosol]. L-tyrosine transport via diffusion (extracellular to periplasm), no gene assigned.
- L-Valine [extracellular] + Na+ [extracellular] <-> L-Valine [cytosol] + Na+ [cytosol]. L-Valine Transport In Via Sodium Symport, no gene assigned.
- L-Tryptophan [extracellular] <-> L-Tryptophan [cytosol]. tryptophan uptake, no gene assigned.
- Trithionate [extracellular] + Ubiquinol-8 [extracellular] <-> H2S2O3 [cytosol] + Sulfite [cytosol] + Ubiquinone-8 [cytosol]. Trithionate Reductase, no gene assigned.
- 2 L-Cysteine [extracellular] + 2 H+ [extracellular] <-> 2 H+ [cytosol] + 2 L-Cysteine [cytosol]. Cotransport of L-cysteine and H+, no gene assigned.
- Folate [extracellular] <-> Folate [cytosol]. Folate Transport (Plasma Membrane), no gene assigned.
- Co2+ [extracellular] <-> Co2+ [cytosol]. cobalt (Co+2) transport via diffusion (extracellular to periplasm), no gene assigned.
- Sulfate [extracellular] + H+ [extracellular] <-> Sulfate [cytosol] + H+ [cytosol]. sulfate transport in via proton symport (EC 2.A.53.-.-), no gene assigned.
- Thiamin [extracellular] <-> Thiamin [cytosol]. Thiamin Transport (Plasma Membrane), no gene assigned.
- 2 NADPH [cytosol] + O2 [cytosol] + 14 H+ [cytosol] -> 2 H2O [extracellular] + 2 NADP [cytosol] + 12 H+ [extracellular]. Light_rxn_1, no gene assigned.
- BIOT [extracellular] <-> BIOT [cytosol]. TRANS-RXN0-240.cp, no gene assigned.
- Deoxycytidine [extracellular] <-> Deoxycytidine [cytosol]. deoxycytidine transport via diffusion (extracellular to periplasm), no gene assigned.
- L-Glutamate [extracellular] + L-Proline [extracellular] <-> L-Glutamate [cytosol] + L-Proline [cytosol]. -, no gene assigned.
- L-Glutamate [extracellular] + L-Aspartate [extracellular] <-> L-Glutamate [cytosol] + L-Aspartate [cytosol]. aspartate-glutamate peroxisomal shuttle, no gene assigned.
- 2 L-Methionine [extracellular] + 2 H+ [extracellular] <-> 2 L-Methionine [cytosol] + 2 H+ [cytosol]. Cotransport of L-methionine and H+, no gene assigned.
- 2 Cl- [extracellular] + H+ [extracellular] <-> H+ [cytosol] + 2 Cl- [cytosol]. Chloride/Proton Antiport, no gene assigned.
- Deoxyadenosine [extracellular] <-> Deoxyadenosine [cytosol]. Trans-Rxnavi-26458.Ce.Brachyexp.Deoxyadenosine_Deoxyadenosine, no gene assigned.
- Riboflavin [extracellular] <-> Riboflavin [cytosol]. Riboflavin permease, no gene assigned.
- Mg [extracellular] <-> Mg [cytosol]. magnesium transport in/out via permease (no H+) (EC 1.A.35.-.-), no gene assigned.
- Mn2+ [extracellular] <-> Mn2+ [cytosol]. manganese transport in via permease (no H+), no gene assigned.
- Oxaloacetate [extracellular] + H+ [extracellular] + Citrate [extracellular] <-> Oxaloacetate [cytosol] + H+ [cytosol] + Citrate [cytosol]. JM_Cre_733, no gene assigned.
- 2 H+ [extracellular] + 2 L-Histidine [extracellular] <-> 2 H+ [cytosol] + 2 L-Histidine [cytosol]. Cotransport of L-histidine and H+, no gene assigned.
- 2 Glycine [extracellular] + 2 H+ [extracellular] <-> 2 Glycine [cytosol] + 2 H+ [cytosol]. Cotransport of L-glycine and H+, no gene assigned.
- D-Glucose [extracellular] + H2O [extracellular] + ATP [cytosol] -> ADP [cytosol] + Phosphate [cytosol] + D-Glucose [cytosol] + H+ [cytosol]. D-Glucose-ABC transport (EC 7.5.2.-), no gene assigned.
- 2 L-Serine [extracellular] + 2 H+ [extracellular] <-> 2 L-Serine [cytosol] + 2 H+ [cytosol]. Cotransport of L-serine and H+, no gene assigned.
- L-Lysine [extracellular] + H+ [extracellular] <-> L-Lysine [cytosol] + H+ [cytosol]. L-Lysine Transport Out Via Proton Antiport Reversible, no gene assigned.
- L-Asparagine [extracellular] <-> L-Asparagine [cytosol]. Trans-Rxnbwi-115362.Ce.Maizeexp.Asn_Asn, no gene assigned.
- L-Isoleucine [extracellular] + Na+ [extracellular] <-> L-Isoleucine [cytosol] + Na+ [cytosol]. L-Isoleucine Transport In Via Sodium Symport, no gene assigned.
- L-Arginine [extracellular] + L-Glutamine [extracellular] <-> L-Arginine [cytosol] + L-Glutamine [cytosol]. sodium independent glutamine/arginine exchange, no gene assigned.